Synthesis and degradation of ketone bodies in Clostridium botulinum (strain 230613 / Type F)
Subsystem of Path2Models BMID000000142743, a genome-scale metabolic model of Clostridium botulinum (strain 230613 / Type F). It holds 1 reaction and 1 gene.
The model assigns no subsystems; reactions are grouped by the KEGG pathway of their KEGG reaction, so a group may be only a fragment of its pathway. Arrows are two-way because the pipeline did not curate directions.

- CoA + acetoacetyl-CoA(4-) ⇌ 2 acetyl-CoA(4-) in the intracellular. Acetyl-CoA:acetyl-CoA C-acetyltransferase (EC 2.3.1.16, 2.3.1.9), encoded by CBF_3331.